Pathway: Methane metabolism - Streptococcus pyogenes M1 476 (serotype M1)
KEGG pathway spym00680
Organism: Streptococcus pyogenes M1 476 (serotype M1) (Prokaryotes > Bacteria > Bacilli > Streptococcus)
Projected from a reference pathway through KEGG orthologs, so not all of it need apply to this organism.
Only part of this genome's gene assignments is listed here.
Class: Metabolism > Energy metabolism

Formaldehyde assimilation, ribulose monophosphate pathway (module M00345, partly present):
Step 1: D-Ribulose 5-phosphate + Formaldehyde => D-arabino-Hex-3-ulose 6-phosphate. Reaction R05338.
Step 2: D-arabino-Hex-3-ulose 6-phosphate => D-Fructose 6-phosphate. Reaction R05339.
Step 3: D-Fructose 6-phosphate => D-Fructose 1,6-bisphosphate. ATP + D-Fructose 6-phosphate <=> ADP + D-Fructose 1,6-bisphosphate (R00756, EC 2.7.1.11). Catalysed by 6-phosphofructokinase 1: pfkA (M1GAS476_1044).
Step 4: D-Fructose 1,6-bisphosphate <=> D-Glyceraldehyde 3-phosphate. D-Fructose 1,6-bisphosphate <=> Glycerone phosphate + D-Glyceraldehyde 3-phosphate (R01068, EC 4.1.2.13). Catalysed by fructose-bisphosphate aldolase, class II: fba (M1GAS476_1686).

Further reactions:
  Glycine => L-Serine. 5,10-Methylenetetrahydrofolate + Glycine + H2O <=> Tetrahydrofolate + L-Serine (R00945, EC 2.1.2.1). Catalysed by glycine hydroxymethyltransferase: glyA (M1GAS476_0924).
  2-Phospho-D-glycerate <=> Phosphoenolpyruvate. 2-Phospho-D-glycerate <=> Phosphoenolpyruvate + H2O (R00658, EC 4.2.1.11). Catalysed by enolase 1/2/3: eno (M1GAS476_0612).
  Phosphoenolpyruvate => Oxaloacetate. Orthophosphate + Oxaloacetate <=> H2O + Phosphoenolpyruvate + CO2 (R00345, EC 4.1.1.31). Catalysed by phosphoenolpyruvate carboxylase: ppc (M1GAS476_0559).
  Acetate <=> Acetyl phosphate. ATP + Acetate <=> ADP + Acetyl phosphate (R00315, EC 2.7.2.1). Catalysed by acetate kinase: ackA (M1GAS476_0131).
  Acetyl phosphate <=> Acetyl-CoA. Acetyl-CoA + Orthophosphate <=> CoA + Acetyl phosphate (R00230, EC 2.3.1.8). Catalysed by phosphate acetyltransferase: M1GAS476_0909.
  Coenzyme F420-0 => Coenzyme F420-1. Coenzyme F420-0 + GTP + L-Glutamate <=> Coenzyme F420-1 + GDP + Orthophosphate (R09399, EC 6.3.2.31). Catalysed by coenzyme F420-0:L-glutamate ligase / coenzyme F420-1:gamma-L-glutamate ligase: M1GAS476_0502.
  Coenzyme F420-1 => Coenzyme F420. Coenzyme F420-1 + GTP + L-Glutamate <=> Coenzyme F420 + GDP + Orthophosphate (R09400, EC 6.3.2.34). Catalysed by coenzyme F420-0:L-glutamate ligase / coenzyme F420-1:gamma-L-glutamate ligase: M1GAS476_0502.
  L-Serine => 5,10-Methylenetetrahydromethanopterin. L-Serine + 5,6,7,8-Tetrahydromethanopterin <=> 5,10-Methylenetetrahydromethanopterin + Glycine + H2O (R09099, EC 2.1.2.1). Catalysed by glycine hydroxymethyltransferase: glyA.
  2-Phospho-D-glycerate <=> 3-Phospho-D-glycerate (R01518, EC 5.4.2.11). Catalysed by 2,3-bisphosphoglycerate-dependent phosphoglycerate mutase: gpmA (M1GAS476_1226).
